Lactobacillus acidipiscis strain ACA-DC 1533 (Tjmoutinho/Lactobacillus): Butanoate metabolism
Organism: Ligilactobacillus acidipiscis
4 reactions and 4 genes.
The model file names no subsystems; reactions are grouped by the subsystem or pathway that their identifiers have in BiGG, VMH, KEGG or MetaCyc, so a group may be only a fragment of its pathway.

reaction | equation | compartment | EC | gene rule | PMID
(R,R)-Butane-2,3-diol:NAD+ oxidoreductase | NAD + BDOH ⇌ NADH + H+ + ACTN | cytosol | 1.1.1.4 | 89059_._5_._peg_._1910 or 89059_._5_._peg_._337 | -
(R)-Acetoin racemase | ACTN ⇌ (S)-Acetoin | cytosol | 5.1.2.4 | 89059_._5_._peg_._1076 | -
Acetoin:NAD+ oxidoreductase | NAD + ACTN ⇌ NADH + H+ + DTYL | cytosol | 1.1.1.-, 1.1.1.304, 1.1.1.5 | 89059_._5_._peg_._1910 or 89059_._5_._peg_._337 | -
rxn02527 | NADH + H+ + Butanal ⇌ NAD + n-Butanol | cytosol | 1.1.1.- | 89059_._5_._peg_._696 | -